Chlorocyclohexane and chlorobenzene degradation - Pseudarthrobacter sp. So.54
KEGG pathway psso00361
Organism: Pseudarthrobacter sp. So.54 (Prokaryotes > Bacteria > Actinomycetota > Pseudarthrobacter)
Projected from a reference pathway through KEGG orthologs, so not all of it need apply to this organism.
Only part of this genome's gene assignments is listed here.
Class: Metabolism > Xenobiotics biodegradation and metabolism

[Reactions]
- 2,5-Dichloro-carboxymethylenebut-2-en-4-olide => 2,5-Dichloro-4-oxohex-2-enedioate. 2,5-Dichloro-carboxymethylenebut-2-en-4-olide + H2O <=> 2,5-Dichloro-4-oxohex-2-enedioate (R06835, EC 3.1.1.45). Catalysed by carboxymethylenebutenolidase: ACOM2C_14930.
- cis-2-Chloro-4-carboxymethylenebut-2-en-1,4-olide => 2-Chloromaleylacetate. cis-2-Chloro-4-carboxymethylenebut-2-en-1,4-olide + H2O <=> 2-Chloromaleylacetate (R05511, EC 3.1.1.45). Catalysed by carboxymethylenebutenolidase: ACOM2C_14930.
- trans-4-Carboxymethylenebut-2-en-4-olide => 2-Maleylacetate. trans-4-Carboxymethylenebut-2-en-4-olide + H2O <=> 2-Maleylacetate (R06838, EC 3.1.1.45). Catalysed by carboxymethylenebutenolidase: ACOM2C_14930.
- cis-4-Carboxymethylenebut-2-en-4-olide => 2-Maleylacetate. cis-4-Carboxymethylenebut-2-en-4-olide + H2O <=> 2-Maleylacetate (R03893, EC 3.1.1.45). Catalysed by carboxymethylenebutenolidase: ACOM2C_14930.
- Protoanemonin => cis-Acetylacrylate. Protoanemonin + H2O <=> cis-Acetylacrylate (R05510, EC 3.1.1.45). Catalysed by carboxymethylenebutenolidase: ACOM2C_14930.
- 2,3,5-Trichlorodienelactone => 2,3,5-Trichloromaleylacetate. 2,3,5-Trichlorodienelactone + H2O <=> 2,3,5-Trichloromaleylacetate (R09136, EC 3.1.1.45). Catalysed by carboxymethylenebutenolidase: ACOM2C_14930.
